One subsystem of protein (wtscott31/megasphaera-mjr8396c-gem), a genome-scale metabolic model of an organism or community that the file does not name: 3 reactions and 3 genes.

reaction | equation | compartment | EC | gene rule | PMID
polyphosphate kinase | PPi + ATP ⇌ ADP + Triphosphate | cytosol | 2.7.4.1 | WP_003807470.1 | -
Guanosine 3'-diphosphate 5'-triphosphate 5'-phosphohydrolase | H2O + Guanosine 5'-triphosphate,3'-diphosphate → Phosphate + H+ + Guanosine 3',5'-bis(diphosphate) | cytosol | 3.6.1.11 | WP_038444368.1 or WP_038445212.1 | -
polyphosphate kinase | Phosphate + ATP → PPi + ADP | cytosol | 2.7.4.1 | WP_003807470.1 | -

Subsystem: polyphosphate metabolism